2014_08_21_two_models (marichards/methanococcus): Nicotinate and nicotinamide metabolism
Organism: an organism or community that the file does not name
9 reactions and 6 genes.
The model file names no subsystems; reactions are grouped by the subsystem or pathway that their identifiers have in BiGG, VMH, KEGG or MetaCyc, so a group may be only a fragment of its pathway.

- NADP + L-Aspartate => 2 H + NADPH + Iminoaspartate in the cytosol. L-aspartate:NADP+ oxidoreductase (deaminating) (EC 1.4.1.21), encoded by mmp0737.
- Iminoaspartate + Glycerone-phosphate => H + 2 H2O + Phosphate + Quinolinate in the cytosol. quinolinate synthase (EC 2.5.1.72), encoded by mmp1242.
- 2 H + Quinolinate + PRPP => CO2 + PPi + Nicotinate_ribonucleotide in the cytosol. Nicotinate-nucleotide:pyrophosphate phosphoribosyltransferase (EC 2.4.2.19), encoded by mmp0877.
- ATP + Nicotinate_ribonucleotide => PPi + Deamido-NAD in the cytosol. ATP:nicotinamide-nucleotide adenylyltransferase (EC 2.7.7.1, 2.7.7.18), no gene assigned.
- ATP + NH3 + Deamido-NAD => NAD + PPi + AMP in the cytosol. Deamino-NAD+:ammonia ligase (AMP-forming) (EC 6.3.1.5, 6.3.5.1), encoded by mmp1349.
- NAD + L-Aspartate => 2 H + NADH + Iminoaspartate in the cytosol. L-aspartate:NAD+ oxidoreductase (deaminating) (EC 1.4.1.21), encoded by mmp0737.
- ATP + Nicotinamide_ribonucleotide <=> NAD + PPi in the cytosol. ATP:nicotinamide-nucleotide adenylyltransferase (EC 2.7.7.1, 2.7.7.18), encoded by mmp1578.
- NAD + ATP <=> NADP + ADP in the cytosol. ATP:NAD+ 2'-phosphotransferase (EC 2.7.1.23), encoded by mmp1489.
- H + Niacin + PRPP => PPi + Nicotinate_ribonucleotide in the cytosol. Nicotinate D-ribonucleotide:pyrophosphate phosphoribosyltransferase (EC 2.4.2.11), no gene assigned.

Genes: mmp1242, mmp0737, mmp1349, mmp1578, mmp0877, mmp1489